Microbial metabolism in diverse environments - Pantoea anthophila (part 2 of 2)
KEGG pathway pano01120
Organism: Pantoea anthophila (Prokaryotes > Bacteria > Enterobacteria > Pantoea)
Derived from the reference map by orthology, which does not show that the pathway is active here.
Only part of this genome's gene assignments is listed here.

Further reactions:
3-Phospho-D-glycerate <=> 3-Phosphonooxypyruvate. 3-Phospho-D-glycerate + NAD+ <=> 3-Phosphonooxypyruvate + NADH + H+ (R01513, EC 1.1.1.95). Catalysed by D-3-phosphoglycerate dehydrogenase / 2-oxoglutarate reductase: OJ965_02040, serA (OJ965_06180), OJ965_21020, OJ965_21055.
Glycerone phosphate <=> Methylglyoxal. Glycerone phosphate <=> Methylglyoxal + Orthophosphate (R01016, EC 4.2.3.3). Catalysed by methylglyoxal synthase: mgsA (OJ965_14445).
D-Fructose 6-phosphate <=> D-Erythrose 4-phosphate. D-Fructose 6-phosphate + Orthophosphate <=> Acetyl phosphate + D-Erythrose 4-phosphate + H2O (R00761, EC 4.1.2.22). Catalysed by xylulose-5-phosphate/fructose-6-phosphate phosphoketolase: OJ965_03625.
D-Ribose 5-phosphate <=> 5-Phospho-alpha-D-ribose 1-diphosphate. ATP + D-Ribose 5-phosphate <=> AMP + 5-Phospho-alpha-D-ribose 1-diphosphate (R01049, EC 2.7.6.1). Catalysed by ribose-phosphate pyrophosphokinase: prs (OJ965_13105).
L-Serine <=> O-Acetyl-L-serine. L-Serine + Acetyl-CoA <=> O-Acetyl-L-serine + CoA (R00586, EC 2.3.1.30). Catalysed by serine O-acetyltransferase: cysE (OJ965_03260).
Hydrogen sulfide + O-Acetyl-L-serine <=> Acetate + L-Cysteine. O-Acetyl-L-serine + Hydrogen sulfide <=> L-Cysteine + Acetate (R00897, EC 2.5.1.47). Catalysed by cysteine synthase: cysK (OJ965_07750), OJ965_16390.
L-Serine <=> 5,10-Methylenetetrahydromethanopterin. L-Serine + 5,6,7,8-Tetrahydromethanopterin <=> 5,10-Methylenetetrahydromethanopterin + Glycine + H2O (R09099, EC 2.1.2.1). Catalysed by glycine hydroxymethyltransferase: OJ965_07300.
2-Phospho-D-glycerate <=> 3-Phospho-D-glycerate (R01518, EC 5.4.2.11). Catalysed by 2,3-bisphosphoglycerate-dependent phosphoglycerate mutase: OJ965_00790, OJ965_02375, gpmA (OJ965_15475); 2,3-bisphosphoglycerate-dependent phosphoglycerate mutase: gpmB (OJ965_18025).
alpha-D-Glucose 6-phosphate <=> beta-D-Fructose 6-phosphate (R02740, EC 5.3.1.9). Catalysed by glucose-6-phosphate isomerase: pgi.
4-Hydroxybenzoate <=> Phenol. 4-Hydroxybenzoate <=> Phenol + CO2 (R01238, EC 4.1.1.61). Catalysed by flavin prenyltransferase: OJ965_08305.
Formate <=> CO2. Formate + NAD+ <=> H+ + CO2 + NADH (R00519, EC 1.17.1.9). Catalysed by formate dehydrogenase major subunit: fdhF (OJ965_01485); formate dehydrogenase iron-sulfur subunit: fdxH (OJ965_20470); formate dehydrogenase subunit gamma: fdoI (OJ965_20475).
Formaldehyde <=> Formate. Formaldehyde + NAD+ + H2O <=> Formate + NADH + H+ (R00604, EC 1.2.1.46). Catalysed by glutathione-independent formaldehyde dehydrogenase: OJ965_20720.
S-(Hydroxymethyl)glutathione <=> S-Formylglutathione. S-(Hydroxymethyl)glutathione + NAD+ <=> S-Formylglutathione + NADH + H+ (R06983, EC 1.1.1.284). Catalysed by S-(hydroxymethyl)glutathione dehydrogenase / alcohol dehydrogenase: OJ965_08785.
S-Formylglutathione <=> Formate. S-Formylglutathione + H2O <=> Formate + Glutathione (R00527, EC 3.1.2.12). Catalysed by S-formylglutathione hydrolase: fghA (OJ965_08780).
D-Gluconic acid <=> 6-Phospho-D-gluconate. ATP + D-Gluconic acid <=> ADP + 6-Phospho-D-gluconate (R01737, EC 2.7.1.12). Catalysed by gluconokinase: gntK (OJ965_04160).
D-Gluconic acid <=> 2-Keto-D-gluconic acid. D-Gluconic acid + NADP+ <=> 2-Keto-D-gluconic acid + NADPH + H+ (R01739, EC 1.1.1.215). Catalysed by glyoxylate/hydroxypyruvate/2-ketogluconate reductase: ghrB.
D-Gluconic acid <=> 2-Keto-D-gluconic acid. D-Gluconic acid + FAD <=> 2-Keto-D-gluconic acid + FADH2 (R01741, EC 1.1.99.3). Catalysed by gluconate 2-dehydrogenase alpha chain: OJ965_00330, OJ965_18470, OJ965_19325; gluconate 2-dehydrogenase gamma chain: OJ965_00335, OJ965_18475, OJ965_19330.
2-Dehydro-3-deoxy-D-gluconate <=> (4S)-4,6-Dihydroxy-2,5-dioxohexanoate. 2-Dehydro-3-deoxy-D-gluconate + NAD+ <=> (4S)-4,6-Dihydroxy-2,5-dioxohexanoate + NADH + H+ (R01542, EC 1.1.1.127). Catalysed by 2-dehydro-3-deoxy-D-gluconate 5-dehydrogenase: kduD (OJ965_12830).
L-Aspartate 4-semialdehyde <=> (2S,4S)-4-Hydroxy-2,3,4,5-tetrahydrodipicolinate. L-Aspartate 4-semialdehyde + Pyruvate <=> (2S,4S)-4-Hydroxy-2,3,4,5-tetrahydrodipicolinate + H2O (R10147, EC 4.3.3.7). Catalysed by 4-hydroxy-tetrahydrodipicolinate synthase: OJ965_01680, dapA (OJ965_07560), OJ965_17535.
L-2,4-Diaminobutanoate <=> 1,3-Diaminopropane. L-2,4-Diaminobutanoate <=> 1,3-Diaminopropane + CO2 (R07650, EC 4.1.1.86). Catalysed by L-2,4-diaminobutyrate decarboxylase: OJ965_01155, OJ965_01585.
3-Hydroxypimeloyl-CoA <=> 3-Oxopimeloyl-CoA. 3-Hydroxypimeloyl-CoA + NAD+ <=> 3-Oxopimeloyl-CoA + NADH + H+ (R05305, EC 1.1.1.35). Catalysed by 3-hydroxyacyl-CoA dehydrogenase / enoyl-CoA hydratase / 3-hydroxybutyryl-CoA epimerase: fadJ; 3-hydroxyacyl-CoA dehydrogenase / enoyl-CoA hydratase / 3-hydroxybutyryl-CoA epimerase / enoyl-CoA isomerase: fadB.
3-Oxopimeloyl-CoA <=> Glutaryl-CoA. 3-Oxopimeloyl-CoA + CoA <=> Glutaryl-CoA + Acetyl-CoA (R05586, EC 2.3.1.16). Catalysed by acetyl-CoA acyltransferase: fadI, fadA.
Xanthine <=> Urate. Xanthine + NAD+ + H2O <=> Urate + NADH + H+ (R02103, EC 1.17.1.4). Catalysed by xanthine dehydrogenase YagR molybdenum-binding subunit: OJ965_00505; xanthine dehydrogenase YagS FAD-binding subunit: OJ965_00500; xanthine dehydrogenase small subunit: xdhA (OJ965_11685); xanthine dehydrogenase large subunit: xdhB (OJ965_11690); xanthine dehydrogenase YagT iron-sulfur-binding subunit: OJ965_00495.
5-Hydroxyisourate <=> 5-Hydroxy-2-oxo-4-ureido-2,5-dihydro-1H-imidazole-5-carboxylate. 5-Hydroxyisourate + H2O <=> 5-Hydroxy-2-oxo-4-ureido-2,5-dihydro-1H-imidazole-5-carboxylate (R06601, EC 3.5.2.17). Catalysed by 5-hydroxyisourate hydrolase: uraH (OJ965_11830), uraH (OJ965_17020).
5-Hydroxy-2-oxo-4-ureido-2,5-dihydro-1H-imidazole-5-carboxylate <=> (S)-Allantoin. 5-Hydroxy-2-oxo-4-ureido-2,5-dihydro-1H-imidazole-5-carboxylate <=> (S)-Allantoin + CO2 (R06604, EC 4.1.1.97). Catalysed by 2-oxo-4-hydroxy-4-carboxy-5-ureidoimidazoline decarboxylase: uraD (OJ965_17025).
(S)-Allantoin <=> Allantoate. (S)-Allantoin + H2O <=> Allantoate (R02425, EC 3.5.2.5). Catalysed by allantoinase: puuE (OJ965_17085).
Ammonia <=> L-Glutamine. ATP + L-Glutamate + Ammonia <=> ADP + Orthophosphate + L-Glutamine (R00253, EC 6.3.1.2). Catalysed by glutamine synthetase: glnA (OJ965_02985).
Allantoate <=> (S)-Ureidoglycine. Allantoate + H2O <=> (S)-Ureidoglycine + Ammonia + CO2 (R02423, EC 3.5.3.9). Catalysed by allantoate deiminase: hpxK (OJ965_17030).
(S)-Allantoin <=> (R)(-)-Allantoin (R03925, EC 5.1.99.3). Catalysed by allantoin racemase: hpxA (OJ965_17090).
Urate <=> 5-Hydroxyisourate. Urate + NADH + H+ + Oxygen <=> 5-Hydroxyisourate + NAD+ + H2O (R09514, EC 1.14.13.113). Catalysed by FAD-dependent urate hydroxylase: hpxO (OJ965_11705); FAD-dependent urate hydroxylase: OJ965_00910.
3'-Phosphoadenylyl sulfate <=> Adenylyl sulfate. 3'-Phosphoadenylyl sulfate + H2O <=> Adenylyl sulfate + Orthophosphate (R00508, EC 3.1.3.7). Catalysed by 3'(2'), 5'-bisphosphate nucleotidase: cysQ (OJ965_05240).
O-Succinyl-L-homoserine + Hydrogen sulfide <=> L-Homocysteine + Succinate (R01288, EC 2.5.1.48). Catalysed by cystathionine gamma-synthase: metB (OJ965_03410).
Thiosulfate <=> Sulfite. Thiosulfate + Cyanide ion <=> Sulfite + Thiocyanate (R01931, EC 2.8.1.1). Catalysed by thiosulfate/3-mercaptopyruvate sulfurtransferase: sseA (OJ965_07360); thiosulfate sulfurtransferase: glpE (OJ965_04270).
D-Glucose 1-phosphate <=> UDP-glucose. UTP + D-Glucose 1-phosphate <=> Diphosphate + UDP-glucose (R00289, EC 2.7.7.9). Catalysed by UTP--glucose-1-phosphate uridylyltransferase: galF (OJ965_09080), galU (OJ965_10905).
UDP-glucose <=> UDP-glucuronate. UDP-glucose + H2O + 2 NAD+ <=> UDP-glucuronate + 2 NADH + 2 H+ (R00286, EC 1.1.1.22). Catalysed by UDPglucose 6-dehydrogenase: OJ965_10910.
O-Phospho-L-serine <=> L-Serine. O-Phospho-L-serine + H2O <=> L-Serine + Orthophosphate (R00582, EC 3.1.3.3). Catalysed by phosphoserine phosphatase: serB (OJ965_18115).
(R)-Lactate <=> Pyruvate. (R)-Lactate + NAD+ <=> Pyruvate + NADH + H+ (R00704, EC 1.1.1.28). Catalysed by D-lactate dehydrogenase (quinone): dld (OJ965_15255); D-lactate dehydrogenase: OJ965_11380.
Ethanol <=> Acetaldehyde. Ethanol + NADP+ <=> Acetaldehyde + NADPH + H+ (R00746, EC 1.1.1.2). Catalysed by alcohol/geraniol dehydrogenase (NADP+): OJ965_21230; alcohol dehydrogenase (NADP+): OJ965_00715, OJ965_19495.
Ethanol <=> Acetaldehyde. Ethanol + NAD+ <=> Acetaldehyde + NADH + H+ (R00754, EC 1.1.1.1). Catalysed by S-(hydroxymethyl)glutathione dehydrogenase / alcohol dehydrogenase: OJ965_08785; acetaldehyde dehydrogenase / alcohol dehydrogenase: adhE; alcohol dehydrogenase, propanol-preferring: adhP (OJ965_10490).
D-Fructose 1-phosphate <=> Glycerone phosphate. D-Fructose 1-phosphate <=> Glycerone phosphate + D-Glyceraldehyde (R02568, EC 4.1.2.13). Catalysed by fructose-bisphosphate aldolase, class II: fbaA, OJ965_12010, OJ965_18305.
D-Glucose 1-phosphate <=> alpha-D-Glucose. D-Glucose 1-phosphate + H2O <=> alpha-D-Glucose + Orthophosphate (R00947, EC 3.1.3.10). Catalysed by glucose-1-phosphatase: agp (OJ965_14395); glucose-1-phosphatase: yihX (OJ965_02995).
alpha-D-Glucose <=> beta-D-Glucose (R01602, EC 5.1.3.3). Catalysed by aldose 1-epimerase: galM (OJ965_15470).
beta-D-Glucose <=> D-Glucono-1,5-lactone. beta-D-Glucose + NAD+ <=> D-Glucono-1,5-lactone + NADH + H+ (R01520, EC 1.1.1.47). Catalysed by glucose 1-dehydrogenase: OJ965_02075.
D-Glucono-1,5-lactone <=> D-Gluconic acid. D-Glucono-1,5-lactone + H2O <=> D-Gluconic acid (R01519, EC 3.1.1.17). Catalysed by gluconolactonase: OJ965_03655.
beta-D-Glucose <=> D-Glucono-1,5-lactone. beta-D-Glucose + NADP+ <=> D-Glucono-1,5-lactone + NADPH + H+ (R01521, EC 1.1.1.47). Catalysed by glucose 1-dehydrogenase: OJ965_02075.
beta-D-Glucose <=> beta-D-Glucose 6-phosphate. ATP + beta-D-Glucose <=> ADP + beta-D-Glucose 6-phosphate (R01600, EC 2.7.1.2). Catalysed by glucokinase: glk (OJ965_07860).
alpha-D-Glucose <=> alpha-D-Glucose 6-phosphate. ATP + alpha-D-Glucose <=> ADP + alpha-D-Glucose 6-phosphate (R01786, EC 2.7.1.2). Catalysed by glucokinase: glk.
D-Glucose 1-phosphate <=> alpha-D-Glucose 6-phosphate (R00959, EC 5.4.2.2). Catalysed by phosphoglucomutase: pgm (OJ965_15700).
Butanal <=> Butanoyl-CoA. Butanal + CoA + NAD+ <=> Butanoyl-CoA + NADH + H+ (R01172, EC 1.2.1.10). Catalysed by acetaldehyde dehydrogenase / alcohol dehydrogenase: adhE.
myo-Inositol <=> 2,4,6/3,5-Pentahydroxycyclohexanone. myo-Inositol + NAD+ <=> 2,4,6/3,5-Pentahydroxycyclohexanone + NADH + H+ (R01183, EC 1.1.1.18). Catalysed by myo-inositol 2-dehydrogenase / D-chiro-inositol 1-dehydrogenase: OJ965_01645, OJ965_04010.
2,4,6/3,5-Pentahydroxycyclohexanone <=> 3D-3,5/4-Trihydroxycyclohexane-1,2-dione. 2,4,6/3,5-Pentahydroxycyclohexanone <=> 3D-3,5/4-Trihydroxycyclohexane-1,2-dione + H2O (R02782, EC 4.2.1.44). Catalysed by inosose dehydratase: iolE (OJ965_01660), iolE (OJ965_04015), OJ965_19165.
3D-3,5/4-Trihydroxycyclohexane-1,2-dione <=> 5-Deoxy-D-glucuronate. 3D-3,5/4-Trihydroxycyclohexane-1,2-dione + H2O <=> 5-Deoxy-D-glucuronate (R08603, EC 3.7.1.22). Catalysed by 3D-(3,5/4)-trihydroxycyclohexane-1,2-dione acylhydrolase (decyclizing): iolD (OJ965_04005).
5-Deoxy-D-glucuronate <=> 2-Deoxy-5-keto-D-gluconic acid (R08503, EC 5.3.1.30). Catalysed by 5-deoxy-glucuronate isomerase: iolB (OJ965_03990).
2-Deoxy-5-keto-D-gluconic acid <=> 2-Deoxy-5-keto-D-gluconic acid 6-phosphate. 2-Deoxy-5-keto-D-gluconic acid + ATP <=> 2-Deoxy-5-keto-D-gluconic acid 6-phosphate + ADP (R05661, EC 2.7.1.92). Catalysed by 5-dehydro-2-deoxygluconokinase: iolC (OJ965_04000).
Benzoyl phosphate <=> Benzoate. Benzoyl phosphate + H2O <=> Benzoate + Orthophosphate (R01421, EC 3.6.1.7). Catalysed by acylphosphatase: yccX (OJ965_14420).
D-Glucuronate <=> D-Fructuronate (R01482, EC 5.3.1.12). Catalysed by glucuronate isomerase: uxaC.
Pyridoxine <=> Pyridoxal. Pyridoxine + NADP+ <=> Pyridoxal + NADPH + H+ (R01708, EC 1.1.1.65). Catalysed by pyridoxine 4-dehydrogenase: OJ965_00190.
Pyridoxamine <=> Pyridoxal. Pyridoxamine + H2O + Oxygen <=> Pyridoxal + Ammonia + Hydrogen peroxide (R01710, EC 1.4.3.5). Catalysed by pyridoxamine 5'-phosphate oxidase: pdxH (OJ965_12350), OJ965_20965.
Pyridoxine <=> Pyridoxal. Pyridoxine + Oxygen <=> Pyridoxal + Hydrogen peroxide (R01711, EC 1.4.3.5). Catalysed by pyridoxamine 5'-phosphate oxidase: pdxH, OJ965_20965.
L-Homoserine <=> O-Phospho-L-homoserine. ATP + L-Homoserine <=> ADP + O-Phospho-L-homoserine (R01771, EC 2.7.1.39). Catalysed by homoserine kinase: thrB (OJ965_17990).
O-Phospho-L-homoserine <=> L-Threonine. O-Phospho-L-homoserine + H2O <=> L-Threonine + Orthophosphate (R01466, EC 4.2.3.1). Catalysed by threonine synthase: thrC (OJ965_17985).
L-Threonine <=> Glycine. L-Threonine <=> Glycine + Acetaldehyde (R00751, EC 4.1.2.48). Catalysed by threonine aldolase: ltaE (OJ965_14810).
L-Homoserine <=> L-Aspartate 4-semialdehyde. L-Homoserine + NAD+ <=> L-Aspartate 4-semialdehyde + NADH + H+ (R01773, EC 1.1.1.3). Catalysed by bifunctional aspartokinase / homoserine dehydrogenase 1: thrA; bifunctional aspartokinase / homoserine dehydrogenase 2: OJ965_03415.
L-Homoserine <=> L-Aspartate 4-semialdehyde. L-Homoserine + NADP+ <=> L-Aspartate 4-semialdehyde + NADPH + H+ (R01775, EC 1.1.1.3). Catalysed by bifunctional aspartokinase / homoserine dehydrogenase 1: thrA; bifunctional aspartokinase / homoserine dehydrogenase 2: OJ965_03415.
L-Homoserine <=> O-Succinyl-L-homoserine. Succinyl-CoA + L-Homoserine <=> CoA + O-Succinyl-L-homoserine (R01777, EC 2.3.1.46). Catalysed by homoserine O-succinyltransferase/O-acetyltransferase: metA (OJ965_19690).
L-Rhamnose <=> L-Rhamnulose (R02437, EC 5.3.1.14). Catalysed by L-rhamnose isomerase: OJ965_11565.
L-Rhamnulose <=> L-Rhamnulose 1-phosphate. ATP + L-Rhamnulose <=> ADP + L-Rhamnulose 1-phosphate (R03014, EC 2.7.1.5). Catalysed by rhamnulokinase: rhaB (OJ965_11560).
L-Rhamnulose 1-phosphate <=> (S)-Lactaldehyde + Glycerone phosphate. L-Rhamnulose 1-phosphate <=> Glycerone phosphate + (S)-Lactaldehyde (R02263, EC 4.1.2.19). Catalysed by rhamnulose-1-phosphate aldolase: rhaD (OJ965_11570).
(S)-Lactaldehyde <=> (S)-Lactate. (S)-Lactaldehyde + NAD+ + H2O <=> (S)-Lactate + NADH + H+ (R01446, EC 1.2.1.22). Catalysed by lactaldehyde dehydrogenase / glycolaldehyde dehydrogenase: aldA.
D-Mannonate <=> D-Fructuronate. D-Mannonate + NAD+ <=> D-Fructuronate + NADH + H+ (R02454, EC 1.1.1.57). Catalysed by fructuronate reductase: OJ965_08905.
epsilon-Caprolactone <=> 6-Hydroxyhexanoic acid. epsilon-Caprolactone + H2O <=> 6-Hydroxyhexanoic acid (R03751, EC 3.1.1.17). Catalysed by gluconolactonase: OJ965_03655.
N-Succinyl-LL-2,6-diaminoheptanedioate <=> LL-2,6-Diaminoheptanedioate. N-Succinyl-LL-2,6-diaminoheptanedioate + H2O <=> Succinate + LL-2,6-Diaminoheptanedioate (R02734, EC 3.5.1.18). Catalysed by succinyl-diaminopimelate desuccinylase: dapE (OJ965_07595), OJ965_18545.
LL-2,6-Diaminoheptanedioate <=> meso-2,6-Diaminoheptanedioate (R02735, EC 5.1.1.7). Catalysed by diaminopimelate epimerase: dapF (OJ965_20090).
meso-2,6-Diaminoheptanedioate <=> L-Lysine. meso-2,6-Diaminoheptanedioate <=> L-Lysine + CO2 (R00451, EC 4.1.1.20). Catalysed by diaminopimelate decarboxylase: lysA (OJ965_06315).
Oxamate + Carbamoyl phosphate <=> Oxalureate. Carbamoyl phosphate + Oxamate <=> Orthophosphate + Oxalureate (R02937, EC 2.1.3.5). Catalysed by oxamate carbamoyltransferase: OJ965_17075.
D-Fructose <=> D-Fructose 1-phosphate. Protein N(pi)-phospho-L-histidine + D-Fructose <=> Protein histidine + D-Fructose 1-phosphate (R03232, EC 2.7.1.202). Catalysed by fructose PTS system EIIA component: OJ965_18295; fructose PTS system EIIBC or EIIC component: fruA (OJ965_08740), OJ965_18300.
2-Carboxy-2,5-dihydro-5-oxofuran-2-acetate <=> 2-Oxo-2,3-dihydrofuran-5-acetate. 2-Carboxy-2,5-dihydro-5-oxofuran-2-acetate <=> 2-Oxo-2,3-dihydrofuran-5-acetate + CO2 (R03470, EC 4.1.1.44). Catalysed by 4-carboxymuconolactone decarboxylase: OJ965_00225.
D-Allose <=> D-Allose 6-phosphate. ATP + D-Allose <=> ADP + D-Allose 6-phosphate (R03576, EC 2.7.1.55). Catalysed by allose kinase: alsK (OJ965_07050).
D-Allulose 6-phosphate <=> D-Fructose 6-phosphate (R09031, EC 5.1.3.-). Catalysed by D-allulose-6-phosphate 3-epimerase: alsE (OJ965_07055).
Geraniol <=> Geranial. Geraniol + NADP+ <=> Geranial + NADPH + H+ (R03581, EC 1.1.1.183). Catalysed by alcohol/geraniol dehydrogenase (NADP+): OJ965_21230.
7-Methyl-3-oxo-6-octenoyl-CoA <=> 5-Methylhex-4-enoyl-CoA + Acetyl-CoA. 7-Methyl-3-oxo-6-octenoyl-CoA + CoA <=> 5-Methylhex-4-enoyl-CoA + Acetyl-CoA (R08091, EC 2.3.1.16). Catalysed by acetyl-CoA acyltransferase: fadI, fadA.
(2E)-5-Methylhexa-2,4-dienoyl-CoA <=> 3-Hydroxy-5-methylhex-4-enoyl-CoA. (2E)-5-Methylhexa-2,4-dienoyl-CoA + H2O <=> 3-Hydroxy-5-methylhex-4-enoyl-CoA (R08093, EC 4.2.1.17). Catalysed by 3-hydroxyacyl-CoA dehydrogenase / enoyl-CoA hydratase / 3-hydroxybutyryl-CoA epimerase: fadJ; 3-hydroxyacyl-CoA dehydrogenase / enoyl-CoA hydratase / 3-hydroxybutyryl-CoA epimerase / enoyl-CoA isomerase: fadB.
3-Hydroxy-5-methylhex-4-enoyl-CoA <=> 5-Methyl-3-oxo-4-hexenoyl-CoA. 3-Hydroxy-5-methylhex-4-enoyl-CoA + NAD+ <=> 5-Methyl-3-oxo-4-hexenoyl-CoA + NADH + H+ (R08094, EC 1.1.1.35). Catalysed by 3-hydroxyacyl-CoA dehydrogenase / enoyl-CoA hydratase / 3-hydroxybutyryl-CoA epimerase: fadJ; 3-hydroxyacyl-CoA dehydrogenase / enoyl-CoA hydratase / 3-hydroxybutyryl-CoA epimerase / enoyl-CoA isomerase: fadB.
5-Methyl-3-oxo-4-hexenoyl-CoA <=> 3-Methylcrotonyl-CoA. 5-Methyl-3-oxo-4-hexenoyl-CoA + CoA <=> 3-Methylcrotonyl-CoA + Acetyl-CoA (R08095, EC 2.3.1.16). Catalysed by acetyl-CoA acyltransferase: fadI, fadA.
O-Phospho-L-serine <=> 3-Phosphonooxypyruvate. O-Phospho-L-serine + 2-Oxoglutarate <=> 3-Phosphonooxypyruvate + L-Glutamate (R04173, EC 2.6.1.52). Catalysed by phosphoserine aminotransferase: serC (OJ965_14695).
2,3,4,5-Tetrahydrodipicolinate <=> (2S,4S)-4-Hydroxy-2,3,4,5-tetrahydrodipicolinate. 2,3,4,5-Tetrahydrodipicolinate + NAD+ + H2O <=> (2S,4S)-4-Hydroxy-2,3,4,5-tetrahydrodipicolinate + NADH + H+ (R04198, EC 1.17.1.8). Catalysed by 4-hydroxy-tetrahydrodipicolinate reductase: dapB (OJ965_17910).
2,3,4,5-Tetrahydrodipicolinate <=> (2S,4S)-4-Hydroxy-2,3,4,5-tetrahydrodipicolinate. 2,3,4,5-Tetrahydrodipicolinate + NADP+ + H2O <=> (2S,4S)-4-Hydroxy-2,3,4,5-tetrahydrodipicolinate + NADPH + H+ (R04199, EC 1.17.1.8). Catalysed by 4-hydroxy-tetrahydrodipicolinate reductase: dapB.
Protoanemonin <=> cis-Acetylacrylate. Protoanemonin + H2O <=> cis-Acetylacrylate (R05510, EC 3.1.1.45). Catalysed by carboxymethylenebutenolidase: OJ965_19985.
2,3,4,5-Tetrahydrodipicolinate <=> N-Succinyl-2-L-amino-6-oxoheptanedioate. Succinyl-CoA + 2,3,4,5-Tetrahydrodipicolinate + H2O <=> CoA + N-Succinyl-2-L-amino-6-oxoheptanedioate (R04365, EC 2.3.1.117). Catalysed by 2,3,4,5-tetrahydropyridine-2,6-dicarboxylate N-succinyltransferase: dapD (OJ965_17340).
N-Succinyl-LL-2,6-diaminoheptanedioate <=> N-Succinyl-2-L-amino-6-oxoheptanedioate. N-Succinyl-LL-2,6-diaminoheptanedioate + 2-Oxoglutarate <=> N-Succinyl-2-L-amino-6-oxoheptanedioate + L-Glutamate (R04475, EC 2.6.1.17). Catalysed by acetylornithine/N-succinyldiaminopimelate aminotransferase: OJ965_04500.
cis-4-Carboxymethylenebut-2-en-4-olide <=> 2-Maleylacetate. cis-4-Carboxymethylenebut-2-en-4-olide + H2O <=> 2-Maleylacetate (R03893, EC 3.1.1.45). Catalysed by carboxymethylenebutenolidase: OJ965_19985.
Chloroacetaldehyde <=> Chloroacetic acid. Chloroacetaldehyde + NAD+ + H2O <=> Chloroacetic acid + NADH + H+ (R05286, EC 1.2.1.3). Catalysed by aldehyde dehydrogenase (NAD+): OJ965_09455.
Chloroacetic acid <=> Glycolate. Chloroacetic acid + H2O <=> Glycolate + Hydrochloric acid (R05287, EC 3.8.1.2). Catalysed by 2-haloacid dehalogenase: OJ965_09460, OJ965_20730.
trans-3-Chloro-2-propene-1-ol <=> trans-3-Chloroallyl aldehyde. trans-3-Chloro-2-propene-1-ol + NAD+ <=> trans-3-Chloroallyl aldehyde + NADH + H+ (R05233, EC 1.1.1.1). Catalysed by S-(hydroxymethyl)glutathione dehydrogenase / alcohol dehydrogenase: OJ965_08785; acetaldehyde dehydrogenase / alcohol dehydrogenase: adhE; alcohol dehydrogenase, propanol-preferring: adhP.
trans-3-Chloroallyl aldehyde <=> trans-3-Chloroacrylic acid. trans-3-Chloroallyl aldehyde + H2O <=> trans-3-Chloroacrylic acid + 2 H+ (R05237, EC 1.2.1.3). Catalysed by aldehyde dehydrogenase (NAD+): OJ965_09455.
cis-3-Chloro-2-propene-1-ol <=> cis-3-Chloroallyl aldehyde. cis-3-Chloro-2-propene-1-ol + NAD+ <=> cis-3-Chloroallyl aldehyde + NADH + H+ (R05234, EC 1.1.1.1). Catalysed by S-(hydroxymethyl)glutathione dehydrogenase / alcohol dehydrogenase: OJ965_08785; acetaldehyde dehydrogenase / alcohol dehydrogenase: adhE; alcohol dehydrogenase, propanol-preferring: adhP.
cis-3-Chloroallyl aldehyde <=> cis-3-Chloroacrylic acid. cis-3-Chloroallyl aldehyde + H2O <=> cis-3-Chloroacrylic acid + 2 H+ (R05238, EC 1.2.1.3). Catalysed by aldehyde dehydrogenase (NAD+): OJ965_09455.
Benzoylacetyl-CoA <=> Benzoyl-CoA. Benzoylacetyl-CoA + CoA <=> Benzoyl-CoA + Acetyl-CoA (R05506, EC 2.3.1.16). Catalysed by acetyl-CoA acyltransferase: fadI, fadA.
cis-2-Chloro-4-carboxymethylenebut-2-en-1,4-olide <=> 2-Chloromaleylacetate. cis-2-Chloro-4-carboxymethylenebut-2-en-1,4-olide + H2O <=> 2-Chloromaleylacetate (R05511, EC 3.1.1.45). Catalysed by carboxymethylenebutenolidase: OJ965_19985.
trans-4-Carboxymethylenebut-2-en-4-olide <=> 2-Maleylacetate. trans-4-Carboxymethylenebut-2-en-4-olide + H2O <=> 2-Maleylacetate (R06838, EC 3.1.1.45). Catalysed by carboxymethylenebutenolidase: OJ965_19985.
Urea-1-carboxylate <=> CO2. Urea-1-carboxylate + H2O <=> 2 CO2 + 2 Ammonia (R00005, EC 3.5.1.54). Catalysed by allophanate hydrolase: atzF (OJ965_18045).
Biuret <=> Urea-1-carboxylate. Biuret + H2O <=> Urea-1-carboxylate + Ammonia (R05563, EC 3.5.1.84). Catalysed by biuret amidohydrolase: OJ965_09565.
D-Mannonate <=> 2-Dehydro-3-deoxy-D-gluconate. D-Mannonate <=> 2-Dehydro-3-deoxy-D-gluconate + H2O (R05606, EC 4.2.1.8). Catalysed by mannonate dehydratase: uxuA (OJ965_03960); mannonate dehydratase: OJ965_08920.
N-Cyclohexylformamide <=> Cyclohexyl isocyanide. N-Cyclohexylformamide <=> Cyclohexyl isocyanide + H2O (R05771, EC 4.2.1.103). Catalysed by cyclohexyl-isocyanide hydratase: OJ965_00125.
2,5-Dichloro-carboxymethylenebut-2-en-4-olide <=> 2,5-Dichloro-4-oxohex-2-enedioate. 2,5-Dichloro-carboxymethylenebut-2-en-4-olide + H2O <=> 2,5-Dichloro-4-oxohex-2-enedioate (R06835, EC 3.1.1.45). Catalysed by carboxymethylenebutenolidase: OJ965_19985.
1-Hydroxymethylnaphthalene <=> 1-Naphthaldehyde. 1-Hydroxymethylnaphthalene + NAD+ <=> 1-Naphthaldehyde + NADH + H+ (R06917, EC 1.1.1.1). Catalysed by S-(hydroxymethyl)glutathione dehydrogenase / alcohol dehydrogenase: OJ965_08785; acetaldehyde dehydrogenase / alcohol dehydrogenase: adhE; alcohol dehydrogenase, propanol-preferring: adhP.
(2-Naphthyl)methanol <=> 2-Naphthaldehyde. (2-Naphthyl)methanol + NAD+ <=> 2-Naphthaldehyde + NADH + H+ (R06927, EC 1.1.1.1). Catalysed by S-(hydroxymethyl)glutathione dehydrogenase / alcohol dehydrogenase: OJ965_08785; acetaldehyde dehydrogenase / alcohol dehydrogenase: adhE; alcohol dehydrogenase, propanol-preferring: adhP.
Trinitrotoluene <=> 4-Hydroxylamino-2,6-dinitrotoluene. Trinitrotoluene + 2 NADPH + 2 H+ <=> 4-Hydroxylamino-2,6-dinitrotoluene + 2 NADP+ + H2O (R08014, EC 1.-.-.-). Catalysed by nitroreductase: nfsA (OJ965_14895).
Trinitrotoluene <=> 4-Hydroxylamino-2,6-dinitrotoluene. Trinitrotoluene + 2 NADH + 2 H+ <=> 4-Hydroxylamino-2,6-dinitrotoluene + 2 NAD+ + H2O (R08017, EC 1.-.-.-). Catalysed by nitroreductase: nfsA.
Trinitrotoluene <=> 2-Hydroxylamino-4,6-dinitrotoluene. Trinitrotoluene + 2 NADH + 2 H+ <=> 2-Hydroxylamino-4,6-dinitrotoluene + 2 NAD+ + H2O (R08042, EC 1.-.-.-). Catalysed by nitroreductase: nfsA.
Nerol <=> cis-Citral. Nerol + NADP+ <=> cis-Citral + NADPH + H+ (R08083, EC 1.1.1.183). Catalysed by alcohol/geraniol dehydrogenase (NADP+): OJ965_21230.
5-Fluoromuconolactone <=> 2-Maleylacetate. 5-Fluoromuconolactone + H2O <=> 2-Maleylacetate + Hydrofluoric acid (R08120, EC 3.1.1.45). Catalysed by carboxymethylenebutenolidase: OJ965_19985.
4-Fluoromuconolactone <=> 2-Maleylacetate. 4-Fluoromuconolactone + H2O <=> 2-Maleylacetate + Hydrofluoric acid (R08121, EC 3.1.1.45). Catalysed by carboxymethylenebutenolidase: OJ965_19985.
2,3,5-Trichlorodienelactone <=> 2,3,5-Trichloromaleylacetate. 2,3,5-Trichlorodienelactone + H2O <=> 2,3,5-Trichloromaleylacetate (R09136, EC 3.1.1.45). Catalysed by carboxymethylenebutenolidase: OJ965_19985.
3-Chloro-2-methyldienelactone <=> 3-Chloro-2-methylmaleylacetate. 3-Chloro-2-methyldienelactone + H2O <=> 3-Chloro-2-methylmaleylacetate (R09220, EC 3.1.1.45). Catalysed by carboxymethylenebutenolidase: OJ965_19985.
2-Chloro-5-methyl-cis-dienelactone <=> 2-Chloro-5-methylmaleylacetate. 2-Chloro-5-methyl-cis-dienelactone + H2O <=> 2-Chloro-5-methylmaleylacetate (R09222, EC 3.1.1.45). Catalysed by carboxymethylenebutenolidase: OJ965_19985.
Ethanol <=> Acetaldehyde. Ethanol + Ubiquinone <=> Acetaldehyde + Ubiquinol (R09479, EC 1.1.5.5). Catalysed by alcohol dehydrogenase (quinone), cytochrome c subunit: OJ965_19320.
1D-chiro-Inositol <=> 1-Keto-D-chiro-inositol. 1D-chiro-Inositol + NAD+ <=> 1-Keto-D-chiro-inositol + NADH + H+ (R09951, EC 1.1.1.369). Catalysed by myo-inositol 2-dehydrogenase / D-chiro-inositol 1-dehydrogenase: OJ965_01645, OJ965_04010.
1-Keto-D-chiro-inositol <=> 2,4,6/3,5-Pentahydroxycyclohexanone (R09952, EC 5.3.99.11). Catalysed by 2-keto-myo-inositol isomerase: OJ965_03980.
Methanesulfonic acid <=> Sulfite. Methanesulfonic acid + Reduced FMN + Oxygen <=> FMN + Sulfite + H2O + Formaldehyde (R10206, EC 1.14.14.34, 1.14.14.5). Catalysed by FMN reductase: ssuE (OJ965_14550); alkanesulfonate monooxygenase: ssuD (OJ965_14560), ssuD (OJ965_20705).
Oxamate <=> Ammonia + Oxalate. Oxamate + H2O <=> Oxalate + Ammonia (R11617, EC 3.5.1.126). Catalysed by oxamate amidohydrolase: OJ965_17065.
3,24-Dioxocholest-4-en-26-oyl-CoA <=> 3-Oxochol-4-en-24-oyl-CoA. 3,24-Dioxocholest-4-en-26-oyl-CoA + CoA <=> 3-Oxochol-4-en-24-oyl-CoA + Propanoyl-CoA (R13467, EC 2.3.1.16). Catalysed by acetyl-CoA acyltransferase: fadI, fadA.
3,22-Dioxochol-4-en-24-oyl-CoA <=> 3-Oxopregnene-20-carboxyl-CoA. 3,22-Dioxochol-4-en-24-oyl-CoA + CoA <=> 3-Oxopregnene-20-carboxyl-CoA + Acetyl-CoA (R13471, EC 2.3.1.16). Catalysed by acetyl-CoA acyltransferase: fadI, fadA.
3-[(3aS,4S,5R,7aS)-5-Hydroxy-7a-methyl-1-oxooctahydro-1H-inden-4-yl]-3-oxopropanoyl-CoA <=> (3aS,4S,5R,7aS)-5-Hydroxy-7a-methyl-1-oxooctahydro-1H-indene-4-carboxyl-CoA + Acetyl-CoA. 3-[(3aS,4S,5R,7aS)-5-Hydroxy-7a-methyl-1-oxooctahydro-1H-inden-4-yl]-3-oxopropanoyl-CoA + CoA <=> (3aS,4S,5R,7aS)-5-Hydroxy-7a-methyl-1-oxooctahydro-1H-indene-4-carboxyl-CoA + Acetyl-CoA (R13479, EC 2.3.1.16). Catalysed by acetyl-CoA acyltransferase: fadI, fadA.
9-Carboxy-6-methyl-3,7-dioxononanoyl-CoA <=> 7-Carboxy-4-methyl-5-oxoheptanoyl-CoA. 9-Carboxy-6-methyl-3,7-dioxononanoyl-CoA + CoA <=> 7-Carboxy-4-methyl-5-oxoheptanoyl-CoA + Acetyl-CoA (R13483, EC 2.3.1.16). Catalysed by acetyl-CoA acyltransferase: fadI, fadA.
Guanidine <=> Carboxyguanidine. ATP + Guanidine + HCO3- <=> ADP + Orthophosphate + Carboxyguanidine (R13626, EC 6.3.4.26). Catalysed by urea/guanidine carboxylase: uca (OJ965_01385), uca (OJ965_18050).
Carboxyguanidine <=> Urea-1-carboxylate. Carboxyguanidine + H2O <=> Urea-1-carboxylate + Ammonia (R13628, EC 3.5.1.140). Catalysed by carboxyguanidine deiminase: OJ965_01380.

Other genes on the map:
kduI (OJ965_12825): 5-dehydro-4-deoxy-D-glucuronate isomerase [K01815; EC 5.3.1.17]
sfnG (OJ965_00540): dimethyl sulfone monooxygenase SfnG [K17228; EC 1.14.14.35]

Modules complete in this genome:
Pentose phosphate pathway (Pentose phosphate cycle) (M00004)
Pentose phosphate pathway, oxidative phase, glucose-6P => ribulose-5P (M00006)
Pentose phosphate pathway, non-oxidative phase, fructose-6P => ribose-5P (M00007)
Assimilatory sulfate reduction, sulfate => H2S (M00176)
Assimilatory nitrate reduction, nitrate => ammonia (M00531)
Dissimilatory nitrate reduction, nitrate => ammonia (M00530)
Galacturonate degradation, bacteria, galacturonate => pyruvate + glyceraldehyde-3P (M00631)
Phosphate acetyltransferase-acetate kinase pathway, acetyl-CoA => acetate (M00579)
CAM (Crassulacean acid metabolism), dark (M00168)
